Starch and sucrose metabolism in uncultured Flavonifractor sp.
Subsystem of 1193534.0 (lanl/friendlyNets), a genome-scale metabolic model of uncultured Flavonifractor sp.. It holds 5 reactions and 4 genes.
The model file names no subsystems; reactions are grouped by the subsystem or pathway that their identifiers have in BiGG, VMH, KEGG or MetaCyc, so a group may be only a fragment of its pathway.

1. ATP:alpha-D-glucose-1-phosphate adenylyltransferase, EC 2.7.7.27
   ATP + Glucose-1-phosphate => ADPglucose + PPi  (cytosol)
   Genes: SCJ73563.1 and SCJ73542.1

2. Maltose:phosphate 1-beta-D-glucosyltransferase, EC 2.4.1.8
   Phosphate + Maltose <=> beta-D-Glucose 1-phosphate + D-Glucose  (cytosol)
   Genes: SCJ73501.1

3. Amylomaltase (maltotetraose), EC 2.4.1.25, 2.4.1.8, 3.2.1.20
   Maltose + Maltotetraose <=> D-Glucose + Maltopentaose  (cytosol)
   Genes: SCJ72633.1

4. Amylomaltase (maltopentaose), EC 2.4.1.25, 2.4.1.8, 3.2.1.20
   Maltose + Maltopentaose <=> Maltohexaose + D-Glucose  (cytosol)
   Genes: SCJ72633.1

5. Amylomaltase (maltotriose), EC 2.4.1.25, 2.4.1.8, 3.2.1.20
   Amylotriose + Maltose <=> D-Glucose + Maltotetraose  (cytosol)
   Genes: SCJ72633.1